Fructose and mannose metabolism in Caldanaerobacter subterraneus subsp. tengcongensis MB4
Subsystem of KBase model GCF_000007085.1, a genome-scale metabolic model of Caldanaerobacter subterraneus subsp. tengcongensis MB4. It holds 4 reactions and 4 genes.
The model file names no subsystems; reactions are grouped by the subsystem or pathway that their identifiers have in BiGG, VMH, KEGG or MetaCyc, so a group may be only a fragment of its pathway.

1. ATP:D-fructose-1-phosphate 6-phosphotransferase, EC 2.7.1.56
   ATP + D-fructose-1-phosphate ⇌ ADP + H+ + D-fructose-1,6-bisphosphate  (cytosol)
   Genes: TTE_RS12370
   KEGG R02071

2. D-Fructose 1-phosphate D-glyceraldehyde-3-phosphate-lyase, EC 4.1.2.13
   D-fructose-1-phosphate ⇌ Glycerone-phosphate + D-Glyceraldehyde  (cytosol)
   Genes: TTE_RS00685
   KEGG R02568

3. D-Mannose 6-phosphate 1,6-phosphomutase, EC 5.4.2.8
   D-mannose-6-phosphate ⇌ D-Mannose1-phosphate  (cytosol)
   Genes: TTE_RS09665 and TTE_RS03505
   KEGG R01818

4. GTP:alpha-D-mannose-1-phosphate guanylyltransferase, EC 2.7.7.13
   GTP + D-Mannose1-phosphate ⇌ PPi + GDP-mannose  (cytosol)
   Genes: TTE_RS09665
   KEGG R00885

Genes: TTE_RS09665, TTE_RS12370, TTE_RS00685, TTE_RS03505